A KEGG organism pathway
Organism: Proteus mirabilis CYPV1 (Prokaryotes > Bacteria > Enterobacteria > Proteus)
Projected from a reference pathway through KEGG orthologs, so not all of it need apply to this organism.
Only part of this genome's gene assignments is listed here.

Reaction sequence 1:
1. Acetyl-CoA + Oxaloacetate <=> Citrate. Citrate + CoA <=> Acetyl-CoA + H2O + Oxaloacetate (R00351, EC 2.3.3.1). Catalysed by citrate synthase: gltA (AOB99_05195).
2. Citrate <=> Isocitrate. Citrate <=> cis-Aconitate + H2O (R01325, EC 4.2.1.3). Catalysed by aconitate hydratase: AOB99_08560; aconitate hydratase 2 / 2-methylisocitrate dehydratase: AOB99_12030. Then: Isocitrate <=> cis-Aconitate + H2O (R01900, EC 4.2.1.3). Catalysed by aconitate hydratase: AOB99_08560; aconitate hydratase 2 / 2-methylisocitrate dehydratase: AOB99_12030. Alternatively: Citrate <=> Isocitrate (R01324, EC 4.2.1.3). Catalysed by aconitate hydratase: AOB99_08560; aconitate hydratase 2 / 2-methylisocitrate dehydratase: AOB99_12030.
3. Isocitrate => 2-Oxoglutarate. Isocitrate + NADP+ <=> Oxalosuccinate + NADPH + H+ (R01899, EC 1.1.1.42). Catalysed by isocitrate dehydrogenase: AOB99_06890. Then: Oxalosuccinate <=> 2-Oxoglutarate + CO2 (R00268, EC 1.1.1.42). Catalysed by isocitrate dehydrogenase: AOB99_06890. Alternatively: Isocitrate + NADP+ <=> 2-Oxoglutarate + CO2 + NADPH + H+ (R00267, EC 1.1.1.42). Catalysed by isocitrate dehydrogenase: AOB99_06890.
4. 2-Oxoglutarate + Enzyme N6-(lipoyl)lysine => [Dihydrolipoyllysine-residue succinyltransferase] S-succinyldihydrolipoyllysine. 2-Oxoglutarate + Thiamin diphosphate <=> 3-Carboxy-1-hydroxypropyl-ThPP + CO2 (R00621, EC 1.2.4.2). Catalysed by 2-oxoglutarate dehydrogenase E1 component: AOB99_05220. Then: 3-Carboxy-1-hydroxypropyl-ThPP + Enzyme N6-(lipoyl)lysine <=> [Dihydrolipoyllysine-residue succinyltransferase] S-succinyldihydrolipoyllysine + Thiamin diphosphate (R03316, EC 1.2.4.2). Catalysed by 2-oxoglutarate dehydrogenase E1 component: AOB99_05220. Alternatively: 2-Oxoglutarate + Enzyme N6-(lipoyl)lysine <=> [Dihydrolipoyllysine-residue succinyltransferase] S-succinyldihydrolipoyllysine + CO2 (R01700, EC 1.2.4.2). Catalysed by 2-oxoglutarate dehydrogenase E1 component: AOB99_05220.
5. [Dihydrolipoyllysine-residue succinyltransferase] S-succinyldihydrolipoyllysine <=> Succinyl-CoA + Enzyme N6-(dihydrolipoyl)lysine. Succinyl-CoA + Enzyme N6-(dihydrolipoyl)lysine <=> CoA + [Dihydrolipoyllysine-residue succinyltransferase] S-succinyldihydrolipoyllysine (R02570, EC 2.3.1.61). Catalysed by 2-oxoglutarate dehydrogenase E2 component (dihydrolipoamide succinyltransferase): AOB99_05225.
6. Enzyme N6-(dihydrolipoyl)lysine <=> Enzyme N6-(lipoyl)lysine. Enzyme N6-(dihydrolipoyl)lysine + NAD+ <=> Enzyme N6-(lipoyl)lysine + NADH + H+ (R07618, EC 1.8.1.4). Catalysed by dihydrolipoyl dehydrogenase: AOB99_12055.
7. Succinyl-CoA <=> Succinate. ATP + Succinate + CoA <=> ADP + Orthophosphate + Succinyl-CoA (R00405, EC 6.2.1.5). Catalysed by succinyl-CoA synthetase alpha subunit: AOB99_05235; succinyl-CoA synthetase beta subunit: sucC (AOB99_05230).
8. Succinate <=> Fumarate. Quinone + Succinate <=> Hydroquinone + Fumarate (R02164, EC 1.3.5.1). Catalysed by succinate dehydrogenase flavoprotein subunit: sdhA (AOB99_05210); succinate dehydrogenase iron-sulfur subunit: sdhB (AOB99_05215); succinate dehydrogenase membrane anchor subunit: sdhD (AOB99_05205); succinate dehydrogenase flavoprotein subunit: AOB99_02190; succinate dehydrogenase iron-sulfur subunit: AOB99_02185; succinate dehydrogenase subunit C: AOB99_02180; succinate dehydrogenase subunit D: AOB99_02175.
9. Fumarate <=> (S)-Malate. (S)-Malate <=> Fumarate + H2O (R01082, EC 4.2.1.2). Catalysed by fumarate hydratase, class II: fumC (AOB99_08445).
10. (S)-Malate => Oxaloacetate. (S)-Malate + NAD+ <=> Oxaloacetate + NADH + H+ (R00342, EC 1.1.1.37). Catalysed by malate dehydrogenase: AOB99_01435. Alternatively: (S)-Malate + Quinone <=> Oxaloacetate + Hydroquinone (R00361, EC 1.1.5.4). Catalysed by malate dehydrogenase (quinone): AOB99_11675.

Reaction sequence 2:
1. Pyruvate + Thiamin diphosphate => 2-(alpha-Hydroxyethyl)thiamine diphosphate. Pyruvate + Thiamin diphosphate <=> 2-(alpha-Hydroxyethyl)thiamine diphosphate + CO2 (R00014, EC 1.2.4.1). Catalysed by pyruvate dehydrogenase E1 component: aceE (AOB99_12065).
2. 2-(alpha-Hydroxyethyl)thiamine diphosphate + Enzyme N6-(lipoyl)lysine <=> [Dihydrolipoyllysine-residue acetyltransferase] S-acetyldihydrolipoyllysine + Thiamin diphosphate (R03270, EC 1.2.4.1). Catalysed by pyruvate dehydrogenase E1 component: aceE.
3. [Dihydrolipoyllysine-residue acetyltransferase] S-acetyldihydrolipoyllysine <=> Acetyl-CoA + Enzyme N6-(dihydrolipoyl)lysine. Acetyl-CoA + Enzyme N6-(dihydrolipoyl)lysine <=> CoA + [Dihydrolipoyllysine-residue acetyltransferase] S-acetyldihydrolipoyllysine (R02569, EC 2.3.1.12). Catalysed by pyruvate dehydrogenase E2 component (dihydrolipoyllysine-residue acetyltransferase): aceF (AOB99_12060).
* Alternative to steps 1-3: Pyruvate => Acetyl-CoA. Pyruvate + CoA + NAD+ <=> Acetyl-CoA + CO2 + NADH + H+ (R00209, EC 1.2.1.104). Catalysed by pyruvate dehydrogenase E1 component: aceE; dihydrolipoyl dehydrogenase: AOB99_12055; pyruvate dehydrogenase E2 component (dihydrolipoyllysine-residue acetyltransferase): aceF.
4. Enzyme N6-(dihydrolipoyl)lysine <=> Enzyme N6-(lipoyl)lysine. Reaction R07618 (AOB99_12055), as in step 6 of reaction sequence 1.

Further reactions:
* Oxaloacetate => Phosphoenolpyruvate. ATP + Oxaloacetate <=> ADP + Phosphoenolpyruvate + CO2 (R00341, EC 4.1.1.49). Catalysed by phosphoenolpyruvate carboxykinase (ATP): AOB99_16550.

The pathway described above: Citrate cycle (TCA cycle) - Proteus mirabilis CYPV1
KEGG pathway pvl00020
Class: Metabolism > Carbohydrate metabolism

The citrate cycle (TCA cycle, Krebs cycle) is an important aerobic pathway for the final steps of the oxidation of carbohydrates and fatty acids. The cycle starts with acetyl-CoA, the activated form of acetate, derived from glycolysis and pyruvate oxidation for carbohydrates and from beta oxidation of fatty acids. The two-carbon acetyl group in acetyl-CoA is transferred to the four-carbon compound of oxaloacetate to form the six-carbon compound of citrate. In a series of reactions two carbons in citrate are oxidized to CO2 and the reaction pathway supplies NADH for use in the oxidative phosphorylation and other metabolic processes. The pathway also supplies important precursor metabolites including 2-oxoglutarate. At the end of the cycle the remaining four-carbon part is transformed back to oxaloacetate. According to the genome sequence data, many organisms seem to lack genes for the full cycle, but contain genes for specific segments.

Modules complete in this genome:
* Citrate cycle, first carbon oxidation, oxaloacetate => 2-oxoglutarate (M00010)
* Citrate cycle, second carbon oxidation, 2-oxoglutarate => oxaloacetate (M00011)
* Gluconeogenesis, oxaloacetate => fructose-6P (M00003)
* Citrate cycle (TCA cycle, Krebs cycle) (M00009)
* Pyruvate oxidation, pyruvate => acetyl-CoA (M00307)
